One subsystem of MAGs_co_7478 (ParkinsonLab/ChickenGIT_modeling), a genome-scale metabolic model of an organism or community that the file does not name: 10 reactions and 10 genes.

1. ATP phosphohydrolase (protein-secreting), EC 7.5.2.1, 3.6.3.19
   H2O + ATP → ADP + Phosphate + H+  (cytosol)
   Genes: MAGs_co_7478_fna76_2579_1155 or MAGs_co_7478_fna31_1617_2672 or MAGs_co_7478_fna34_354_1790 or MAGs_co_7478_fna57_4730_6205 or MAGs_co_7478_fna69_1207_2346 or MAGs_co_7478_fna84_2707_1577

2. alpha-amylase, EC 3.2.1.1
   Starch ⇌ Dextrin  (cytosol)
   Genes: MAGs_co_7478_fna1_22490_23869

3. Pullulanase (exo, acting on n27-Starch with 3 alpha1-4 bonds), EC 3.2.1.41, 3.2.1.69
   3 H2O + starch (n=27, 3xalpha1-6, 23xalpha1-4)-e0 → 2 Amylotriose + Maltotridecaose-e0 + Maltooctaose-e0  (extracellular space)
   Genes: MAGs_co_7478_fna20_3850_2090

4. ATP phosphohydrolase (disaccharide-importing), EC 3.6.3.18, 7.5.2.2
   H2O [cytosol] + ATP [cytosol] + Amylotriose [extracellular space] → ADP [cytosol] + Phosphate [cytosol] + H+ [cytosol] + Amylotriose [cytosol]
   Genes: MAGs_co_7478_fna31_1617_2672 or MAGs_co_7478_fna69_1192_2331 or MAGs_co_7478_fna84_2707_1577

5. alpha or beta glcosidase (acting on maltooctaose), EC 3.2.1.1
   3 H2O + Maltooctaose-e0 → 4 Maltose  (extracellular space)
   Genes: MAGs_co_7478_fna1_22490_23869

6. Maltose-ABC transport, EC 3.6.3.18, 3.6.3.19, 3.A.1.1.-
   H2O [cytosol] + ATP [cytosol] + Maltose [extracellular space] → Maltose [cytosol] + ADP [cytosol] + Phosphate [cytosol] + H+ [cytosol]
   Genes: MAGs_co_7478_fna31_1617_2672 or MAGs_co_7478_fna69_1207_2346 or MAGs_co_7478_fna84_2707_1574

7. alpha or beta glcosidase (acting on maltotridecaose), EC 3.2.1.1
   Maltotridecaose-e0 + 6 H2O → D-Glucose + 6 Maltose  (extracellular space)
   Genes: MAGs_co_7478_fna1_22490_23869

8. Pullulanase (exo, acting on n19-Starch with 3 alpha1-4 bonds), EC 3.2.1.41, 3.2.1.69
   3 H2O + starch (n=19, 3xalpha1-6, 15xalpha1-4)-e0 → 2 D-Glucose + Maltohexaose-e0 + Maltoundecaose-e0  (extracellular space)
   Genes: MAGs_co_7478_fna20_3850_2090

9. alpha or beta glcosidase (acting on maltoundecaose), EC 3.2.1.1
   5 H2O + Maltoundecaose-e0 → D-Glucose + 5 Maltose  (extracellular space)
   Genes: MAGs_co_7478_fna1_22490_23869

10. alpha or beta glcosidase (acting on maltohexose), EC 3.2.1.1
   2 H2O + Maltohexaose-e0 → 3 Maltose  (extracellular space)
   Genes: MAGs_co_7478_fna1_22490_23869

Subsystem: EXC-STARCH-N27